# Biosynthesis of siderophore group nonribosomal peptides - Arthrobacter sp. 'calajunan' LS16
KEGG pathway arl01053
Organism: Arthrobacter sp. 'calajunan' LS16 (Prokaryotes > Bacteria > Actinomycetota > Arthrobacter)
Derived from the reference map by orthology, which does not show that the pathway is active here.
Only part of this genome's gene assignments is listed here.
Class: Metabolism > Metabolism of terpenoids and polyketides

Reactions:
  Chorismate <=> Isochorismate (R01717, EC 5.4.4.2). Catalysed by menaquinone-specific isochorismate synthase: AFL94_12435.
